229919.9 (emmamglass/ProbioticsAndWomensHealth): Galactose metabolism
Organism: Anaerolinea thermolimosa
22 reactions and 42 genes.
The model file names no subsystems; reactions are grouped by the subsystem or pathway that their identifiers have in BiGG, VMH, KEGG or MetaCyc, so a group may be only a fragment of its pathway.
Gene identifiers with a prefix, such as rhoz:GXP67_36090, appear to be sequence matches in KEGG and can belong to other species.

1. D-Galactonate hydro-lyase, EC 4.2.1.6
   D-Galactonate → 2-Dehydro-3-deoxy-D-galactonate + H2O  (cytosol)
   Genes: rhoz:GXP67_36090 or pprt:ET464_05675 or mesm:EJ066_30325

2. 4-epimerase, EC 5.1.3.2
   UDP-glucose ⇌ UDP-galactose  (cytosol)
   Genes: nhl:Nhal_3621 or apn:Asphe3_17380 or aru:ASPU41_06640 or dat:HRM2_29780 or atm:ANT_08530 or atm:ANT_29570

3. UDPglucose:alpha-D-galactose-1-phosphate uridylyltransferase, EC 2.7.7.12
   UDP-glucose + D-Galactose 1-phosphate ⇌ UDP-galactose + Glucose-1-phosphate  (cytosol)
   Genes: atm:ANT_13380

4. UDP-D-galactopyranose furanomutase, EC 5.4.99.9
   UDP-galactose ⇌ UDP-D-galacto-1,4-furanose  (cytosol)
   Genes: atm:ANT_29290

5. Galactosylglycerol Galactohydrolase, EC 3.2.1.22
   Galactosylglycerol + H2O ⇌ Glycerol + Galactose  (cytosol)
   Genes: abat:CFX1CAM_1629 or atm:ANT_08810 or cap:CLDAP_23070 or taz:TREAZ_2577 or cohn:KCTCHS21_21640 or atm:ANT_08820 or pkb:B4V02_12530 or cthd:CDO33_20275 or cap:CLDAP_12840

6. ATP:D-galactose 1-phosphotransferase, EC 2.7.1.6
   Galactose + ATP ⇌ D-Galactose 1-phosphate + ADP + H+  (cytosol)
   Genes: atm:ANT_14910 or mic:Mic7113_5579

7. Manninotriose Galactohydrolase, EC 3.2.1.22
   Manninotriose + H2O ⇌ Galactose + Melibiose  (cytosol)
   Genes: abat:CFX1CAM_1629 or atm:ANT_08810 or cap:CLDAP_23070 or taz:TREAZ_2577 or cohn:KCTCHS21_21640 or atm:ANT_08820 or pkb:B4V02_12530 or cthd:CDO33_20275 or cap:CLDAP_12840

8. Melibiitol Galactohydrolase, EC 3.2.1.22
   Melibiitol + H2O ⇌ Sorbitol + Galactose  (cytosol)
   Genes: abat:CFX1CAM_1629 or atm:ANT_08810 or cap:CLDAP_23070 or taz:TREAZ_2577 or cohn:KCTCHS21_21640 or atm:ANT_08820 or pkb:B4V02_12530 or cthd:CDO33_20275 or cap:CLDAP_12840

9. Epimelibiose Galactohydrolase, EC 3.2.1.22
   Epimelibiose + H2O ⇌ D-Mannose + Galactose  (cytosol)
   Genes: abat:CFX1CAM_1629 or atm:ANT_08810 or cap:CLDAP_23070 or taz:TREAZ_2577 or cohn:KCTCHS21_21640 or atm:ANT_08820 or pkb:B4V02_12530 or cthd:CDO33_20275 or cap:CLDAP_12840

10. 3-O-Alpha-D-Galactosyl-1D-Myo-Inositol Galactohydrolase, EC 3.2.1.22
   Galactinol + H2O ⇌ L-Inositol + Galactose  (cytosol)
   Genes: abat:CFX1CAM_1629 or atm:ANT_08810 or cap:CLDAP_23070 or taz:TREAZ_2577 or cohn:KCTCHS21_21640 or atm:ANT_08820 or pkb:B4V02_12530 or cthd:CDO33_20275 or cap:CLDAP_12840

11. Melibiose Galactohydrolase, EC 3.2.1.22
   Melibiose + H2O ⇌ alpha-D-Galactose + ALPHA-D-GLUCOSE  (cytosol)
   Genes: abat:CFX1CAM_1629 or atm:ANT_08810 or cap:CLDAP_23070 or taz:TREAZ_2577 or cohn:KCTCHS21_21640 or atm:ANT_08820 or pkb:B4V02_12530 or cthd:CDO33_20275 or cap:CLDAP_12840

12. R06070, EC 3.2.1.-, 3.2.1.22
   Melitose + H2O ⇌ Sucrose + alpha-D-Galactose  (cytosol)
   Genes: abat:CFX1CAM_1629 or atm:ANT_08810 or cap:CLDAP_23070 or taz:TREAZ_2577 or cohn:KCTCHS21_21640 or atm:ANT_08820 or pkb:B4V02_12530 or cthd:CDO33_20275 or cap:CLDAP_12840

13. Sucrose Alpha-Glucohydrolase, EC 3.2.1.10, 3.2.1.20, 3.2.1.26
   Sucrose + H2O ⇌ ALPHA-D-GLUCOSE + D-Fructose  (cytosol)
   Genes: atm:ANT_28210 or atm:ANT_16220 or gar:AOZ07_11835 or kpj:N559_3834 or gei:GEI7407_0565 or saca:FFV09_16835

14. Stachyose Fructohydrolase, EC 3.2.1.26
   H2O + Stachyose ⇌ D-Fructose + Manninotriose  (cytosol)
   Genes: gar:AOZ07_11835 or kpj:N559_3834

15. Raffinose Fructohydrolase, EC 3.2.1.26
   H2O + Melitose ⇌ D-Fructose + Melibiose  (cytosol)
   Genes: gar:AOZ07_11835 or kpj:N559_3834

16. Lactose galactohydrolase, EC 3.2.1.108
   beta-Lactose + H2O ⇌ beta D-Galactose + ALPHA-D-GLUCOSE  (cytosol)
   Genes: tth:TT_P0220 or ccel:CCDG5_0059 or mas:Mahau_2606 or alus:STSP2_02529 or atm:ANT_00780 or cohn:KCTCHS21_13640 or lrs:PX52LOC_03356 or hyz:AXW84_20265

17. R03634, EC 3.2.1.22
   Stachyose + H2O ⇌ Melitose + alpha-D-Galactose  (cytosol)
   Genes: abat:CFX1CAM_1629 or atm:ANT_08810 or cap:CLDAP_23070 or taz:TREAZ_2577 or cohn:KCTCHS21_21640 or atm:ANT_08820 or pkb:B4V02_12530 or cthd:CDO33_20275 or cap:CLDAP_12840

18. CTP:D-Tagatose 6-phosphate 1-phosphotransferase, EC 2.7.1.11
   D-Tagatose 6-phosphate + CTP ⇌ D-Tagatose 1,6-biphosphate + H+ + CDP  (cytosol)
   Genes: geo:Geob_3759 or atm:ANT_01840 or cap:CLDAP_39410

19. ITP:D-Tagatose 6-phosphate 1-phosphotransferase, EC 2.7.1.11
   ITP + D-Tagatose 6-phosphate ⇌ IDP + H+ + D-Tagatose 1,6-biphosphate  (cytosol)
   Genes: geo:Geob_3759 or atm:ANT_01840 or cap:CLDAP_39410

20. UTP:D-Tagatose 6-phosphate 1-phosphotransferase, EC 2.7.1.11
   UTP + D-Tagatose 6-phosphate ⇌ UDP + H+ + D-Tagatose 1,6-biphosphate  (cytosol)
   Genes: geo:Geob_3759 or atm:ANT_01840 or cap:CLDAP_39410

21. ATP:D-tagatose-6-phosphate 1-phosphotransferase, EC 2.7.1.11, 2.7.1.144, 2.7.1.56
   ATP + D-Tagatose 6-phosphate ⇌ ADP + H+ + D-Tagatose 1,6-biphosphate  (cytosol)
   Genes: geo:Geob_3759 or atm:ANT_11590 or atm:ANT_01840 or cap:CLDAP_39410

22. D-Tagatose 1,6-Bisphosphate D-Glyceraldehyde-3-Phosphate-Lyase (Glycerone-Phosphate-Forming), EC 4.1.2.40
   D-Tagatose 1,6-biphosphate ⇌ Glycerone-phosphate + Glyceraldehyde3-phosphate  (cytosol)
   Genes: pbf:CFX0092_B0180 or cap:CLDAP_23050